Selenoamino acid metabolism in an organism or community that the file does not name
Subsystem of P1_A10 (Mvgnu/glyclact), a genome-scale metabolic model of an organism or community that the file does not name. It holds 4 reactions and 2 genes.
The model file names no subsystems; reactions are grouped by the subsystem or pathway that their identifiers have in BiGG, VMH, KEGG or MetaCyc, so a group may be only a fragment of its pathway.

1. Selenate adenylyltransferase (SELADT), EC 2.7.7.4
   ATP + H+ + Selenate -> Adenylylselenate + Diphosphate  (cytosol)
   MetaNetX MNXR104310

2. Adenylyl-selenate kinase (ADSELK), EC 2.7.1.25
   Adenylylselenate + ATP -> 3'-Phosphoadenylylselenate + ADP + H+  (cytosol)
   MetaNetX MNXR95491

3. O3-Acetyl-L-serine acetate-lyase (adding hydrogen sulfide), cytosol (ACSERL), EC 2.5.1.47
   O-Acetyl-L-serine + Selenide -> Acetate + Selenocysteine  (cytosol)
   Genes: BGGIACJH_01241
   KEGG R03601; MetaNetX MNXR95414

4. Selenocysteine lyase (nadph) (SELCYSLY3)
   NADPH + Selenocysteine -> L-Alanine + NADP+ + Selenide  (cytosol)
   Genes: BGGIACJH_01246
   MetaNetX MNXR104313

Genes: BGGIACJH_01241, BGGIACJH_01246